Pathway: O-Antigen nucleotide sugar biosynthesis - Mycobacterium tuberculosis BT2
KEGG pathway mtuu00541
Organism: Mycobacterium tuberculosis BT2 (Prokaryotes > Bacteria > Actinomycetota > Mycobacterium)
Projected from a reference pathway through KEGG orthologs, so not all of it need apply to this organism.
Class: Metabolism > Glycan biosynthesis and metabolism

dTDP-L-Rha biosynthesis, Glc-1P => dTDP-L-Rha (module M00793, complete in this genome):
1. D-Glucose 1-phosphate => dTDP-glucose. dTTP + D-Glucose 1-phosphate <=> Diphosphate + dTDP-glucose (R02328, EC 2.7.7.24). Catalysed by glucose-1-phosphate thymidylyltransferase: HKBT2_0350.
2. dTDP-glucose => dTDP-4-oxo-6-deoxy-D-glucose. dTDP-glucose <=> dTDP-4-oxo-6-deoxy-D-glucose + H2O (R06513, EC 4.2.1.46). Catalysed by dTDP-glucose 4,6-dehydratase: rmlB (HKBT2_3675), HKBT2_4005.
3. dTDP-4-oxo-6-deoxy-D-glucose <=> dTDP-4-dehydro-beta-L-rhamnose (R06514, EC 5.1.3.13). Catalysed by dTDP-4-dehydrorhamnose 3,5-epimerase: rmlC (HKBT2_3676).
4. dTDP-4-dehydro-beta-L-rhamnose => dTDP-L-rhamnose. dTDP-L-rhamnose + NADP+ <=> dTDP-4-dehydro-beta-L-rhamnose + NADPH + H+ (R02777, EC 1.1.1.133). Catalysed by dTDP-4-dehydrorhamnose reductase: rmlD (HKBT2_3451).

GDP-D-Rha biosynthesis, GDP-Man => GDP-D-Rha (module M01018, complete in this genome):
1. GDP-mannose => GDP-4-dehydro-6-deoxy-D-mannose. GDP-mannose <=> GDP-4-dehydro-6-deoxy-D-mannose + H2O (R00888, EC 4.2.1.47). Catalysed by GDPmannose 4,6-dehydratase: gmdA (HKBT2_1618).
2. GDP-4-dehydro-6-deoxy-D-mannose => GDP-6-deoxy-D-mannose. GDP-6-deoxy-D-mannose + NAD+ <=> GDP-4-dehydro-6-deoxy-D-mannose + NADH + H+ (R03397, EC 1.1.1.281). Catalysed by GDP-4-dehydro-6-deoxy-D-mannose reductase: gca (HKBT2_0121). Alternatively: GDP-6-deoxy-D-mannose + NADP+ <=> GDP-4-dehydro-6-deoxy-D-mannose + NADPH + H+ (R03399, EC 1.1.1.281). Catalysed by GDP-4-dehydro-6-deoxy-D-mannose reductase: gca.

Further reactions:
* UDP-glucose => UDP-glucuronate. UDP-glucose + H2O + 2 NAD+ <=> UDP-glucuronate + 2 NADH + 2 H+ (R00286, EC 1.1.1.22). Catalysed by UDPglucose 6-dehydrogenase: udgA (HKBT2_0339).
* dTDP-4-oxo-6-deoxy-D-glucose => dTDP-4-amino-4,6-dideoxy-D-galactose. dTDP-4-amino-4,6-dideoxy-D-galactose + 2-Oxoglutarate <=> dTDP-4-oxo-6-deoxy-D-glucose + L-Glutamate (R04438, EC 2.6.1.59). Catalysed by dTDP-4-amino-4,6-dideoxygalactose transaminase: HKBT2_1610.
* GDP-4-dehydro-6-deoxy-D-mannose => GDP-L-fucose. GDP-L-fucose + NADP+ <=> GDP-4-dehydro-6-deoxy-D-mannose + NADPH + H+ (R05692, EC 1.1.1.271). Catalysed by GDP-L-fucose synthase: epiA (HKBT2_1619).
* D-Glucose 1-phosphate <=> UDP-glucose. UTP + D-Glucose 1-phosphate <=> Diphosphate + UDP-glucose (R00289, EC 2.7.7.9). Catalysed by UTP--glucose-1-phosphate uridylyltransferase: galU (HKBT2_1048).
* N-Acetyl-alpha-D-glucosamine 1-phosphate => UDP-N-acetyl-alpha-D-glucosamine. UTP + N-Acetyl-alpha-D-glucosamine 1-phosphate <=> Diphosphate + UDP-N-acetyl-alpha-D-glucosamine (R00416, EC 2.7.7.23). Catalysed by bifunctional UDP-N-acetylglucosamine pyrophosphorylase / glucosamine-1-phosphate N-acetyltransferase: glmU (HKBT2_1075).

Other genes on the map:
* galE2 (HKBT2_0523): UDP-glucose 4-epimerase [K01784; EC 5.1.3.2]
* galE1 (HKBT2_3843): NAD-dependent epimerase/dehydratase family protein [K01784; EC 5.1.3.2]
* HKBT2_3679: dTDP-glucose-4,6-dehydratase-related protein [K01784; EC 5.1.3.2]
* glf (HKBT2_4031): UDP-galactopyranose mutase [K01854; EC 5.4.99.9]
* manA (HKBT2_3438): mannose-6-phosphate isomerase [K01809; EC 5.3.1.8]
* pmmB (HKBT2_3493): phosphomannomutase PmmB [K01840; EC 5.4.2.8]
* manB1 (HKBT2_3440): phosphomannomutase/phosphoglucomutase [K01840; EC 5.4.2.8]

Modules complete in this genome:
* dTDP-L-Rha biosynthesis, Glc-1P => dTDP-L-Rha (M00793)
* GDP-L-Fuc biosynthesis, GDP-Man => GDP-L-Fuc (M01016)
* GDP-D-Rha biosynthesis, GDP-Man => GDP-D-Rha (M01018)
